Path2Models BMID000000141623: Inositol phosphate metabolism
Organism: Halorubrum lacusprofundi (strain ATCC 49239 / DSM 5036 / JCM 8891 / ACAM 34)
5 reactions and 6 genes.
The model assigns no subsystems; reactions are grouped by the KEGG pathway of their KEGG reaction, so a group may be only a fragment of its pathway. Arrows are two-way because the pipeline did not curate directions.

reaction | equation | compartment | EC | gene rule | PMID
D-glyceraldehyde-3-phosphate aldose-ketose-isomerase | glycerone phosphate <=> D-glyceraldehyde 3-phosphate | intracellular | 5.3.1.1 | tpiA [Hlac_0683] or MetaCyc_GIWW_700_MONOMER | -
1D-myo-Inositol 4-phosphate phosphohydrolase | H2O + 1D-myo-inositol 4-phosphate(2-) <=> myo-inositol + phosphate | intracellular | 3.1.3.25 | HLAC_RS00260 [Hlac_0052] or HLAC_RS08895 [Hlac_1794] or MetaCyc_GIWW_57_MONOMER or MetaCyc_GIWW_1836_MONOMER | -
1D-myo-Inositol 3-phosphate phosphohydrolase | H2O + 1D-myo-inositol 3-phosphate(2-) <=> myo-inositol + phosphate | intracellular | 3.1.3.25 | HLAC_RS00260 [Hlac_0052] or HLAC_RS08895 [Hlac_1794] or MetaCyc_GIWW_57_MONOMER or MetaCyc_GIWW_1836_MONOMER | -
1D-myo-Inositol 1-phosphate phosphohydrolase | H2O + 1D-myo-inositol 1-phosphate(2-) <=> myo-inositol + phosphate | intracellular | 3.1.3.25 | HLAC_RS00260 [Hlac_0052] or HLAC_RS08895 [Hlac_1794] | -
1D-myo-inositol-3-phosphate lyase (isomerizing) | beta-D-glucose 6-phosphate(2-) <=> 1D-myo-inositol 3-phosphate(2-) | intracellular | 5.5.1.4 | - | -

Genes: tpiA, MetaCyc_GIWW_700_MONOMER, HLAC_RS00260, HLAC_RS08895, MetaCyc_GIWW_57_MONOMER, MetaCyc_GIWW_1836_MONOMER